One subsystem of SRR9205560.asm1 (Gibbons-Lab/2021_microbiome_course_data), a genome-scale metabolic model of an organism or community that the file does not name: 8 reactions and 16 genes.
The model file names no subsystems; reactions are grouped by the subsystem or pathway that their identifiers have in BiGG, VMH, KEGG or MetaCyc, so a group may be only a fragment of its pathway.

1. Glutaminase, EC 1.4.1.13, 1.4.7.1, 3.5.1.2, 3.5.1.38, 4.3.3.6, 6.3.4.2, 6.3.5.2, 6.3.5.4, 6.3.5.5
   L-Glutamine + H2O => L-Glutamate + Ammonium  (periplasm)
   Genes: k141_137_80 or k141_52_410

2. Glutamine synthetase, EC 6.3.1.2
   ATP + L-Glutamate + Ammonium => ADP + L-Glutamine + H+ + Phosphate  (cytosol)
   Genes: k141_61_63

3. Glutaminase, EC 1.4.1.13, 1.4.7.1, 3.5.1.2, 3.5.1.38, 4.3.3.6, 6.3.4.2, 6.3.5.2, 6.3.5.4, 6.3.5.5
   L-Glutamine + H2O => L-Glutamate + Ammonium  (cytosol)
   Genes: k141_137_113 or k141_137_114 or k141_137_87 or k141_35_50 or k141_35_61 or k141_52_410 or k141_57_3 or k141_61_79

4. Glutamate Decarboxylase, EC 4.1.1.15
   L-Glutamate + H+ => 4-Aminobutanoate + CO2  (cytosol)
   Genes: k141_125_57 or k141_57_2

5. Glutamate dehydrogenase  NAD, EC 1.4.1.2, 1.4.1.3, 1.4.1.4
   L-Glutamate + H2O + NAD+ <=> 2-Oxoglutarate + H+ + NADH + Ammonium  (cytosol)
   Genes: k141_80_55

6. Glutamate dehydrogenase (NADP), EC 1.4.1.13, 1.4.1.3, 1.4.1.4
   L-Glutamate + H2O + NADP+ <=> 2-Oxoglutarate + H+ + NADPH + Ammonium  (cytosol)
   Genes: k141_80_55 or (k141_137_110 and k141_35_61)

7. Glutamate synthase  NADH2, EC 1.4.1.14
   2-Oxoglutarate + L-Glutamine + H+ + NADH => 2 L-Glutamate + NAD+  (cytosol)
   Genes: k141_137_110 or k141_35_61 or k141_85_155 or (k141_137_109 and k141_137_110)

8. Glutamate synthase (NADPH), EC 1.4.1.13
   2-Oxoglutarate + L-Glutamine + H+ + NADPH => 2 L-Glutamate + NADP+  (cytosol)
   Genes: k141_137_110 or k141_35_61 or k141_85_155 or (k141_137_109 and k141_137_110) or (k141_137_110 and k141_35_61)

Genes: k141_61_63, k141_125_57, k141_57_2, k141_80_55, k141_137_110, k141_35_61, k141_137_113, k141_137_114, k141_137_87, k141_35_50, k141_52_410, k141_57_3, k141_61_79, k141_137_80, k141_85_155, k141_137_109

Subsystem: Glutamate metabolism